Cardiolipin Biosynthesis CL(18:0/22:5(4Z,7Z,10Z,13Z,16Z)/18:1(11Z)/18:0) (SMP0028290, PW029167)

Organism: Homo sapiens
Category: Metabolic

Description
Cardiolipin (CL) is an important component of the inner mitochondrial membrane where it constitutes about 20% of the total lipid composition. It is essential for the optimal function of numerous enzymes that are involved in mitochondrial energy metabolism. (Wikipedia) Cardiolipin biosynthesis occurs mainly in the mitochondria, but there also exists an alternative synthesis route for CDP-diacylglycerol that takes place in the endoplasmic reticulum. This second route may supplement this pathway. All membrane-localized enzymes are coloured dark green in the image. First, dihydroxyacetone phosphate (or glycerone phosphate) from glycolysis is used by the cytosolic enzyme glycerol-3-phosphate dehydrogenase [NAD(+)] to synthesize sn-glycerol 3-phosphate. Second, the mitochondrial outer membrane enzyme glycerol-3-phosphate acyltransferase esterifies an acyl-group to the sn-1 position of sn-glycerol 3-phosphate to form 1-acyl-sn-glycerol 3-phosphate (lysophosphatidic acid or LPA). Third, the enzyme 1-acyl-sn-glycerol-3-phosphate acyltransferase converts LPA into phosphatidic acid (PA or 1,2-diacyl-sn-glycerol 3-phosphate) by esterifying an acyl-group to the sn-2 position of the glycerol backbone. PA is then transferred to the inner mitochondrial membrane to continue cardiolipin synthesis. Fourth, magnesium-dependent phosphatidate cytidylyltransferase catalyzes the conversion of PA into CDP-diacylglycerol. Fifth, CDP-diacylglycerol--glycerol-3-phosphate 3-phosphatidyltransferase synthesizes phosphatidylglycerophosphate (PGP). Sixth, phosphatidylglycerophosphatase and protein-tyrosine phosphatase dephosphorylates PGP to form phosphatidylglycerol (PG). Last, cardiolipin synthase catalyzes the synthesis of cardiolipin by transferring a phosphatidyl group from a second CDP-diacylglycerol to PG. It requires a divalent metal cation cofactor.

Reactions and transport
1. NADH + Dihydroxyacetone phosphate + Hydrogen Ion => NAD + Glycerol 3-phosphate; catalysed by Glycerol-3-phosphate dehydrogenase [NAD(+)], cytoplasmic (GPD1)
2. Stearoyl-CoA + Glycerol 3-phosphate => Coenzyme A + LPA(18:0/0:0); catalysed by Glycerol-3-phosphate acyltransferase 1, mitochondrial (GPAM)
3. Osbondoyl-CoA + LPA(18:0/0:0) => Coenzyme A + PA(18:0/22:5(4Z,7Z,10Z,13Z,16Z)); catalysed by 1-acyl-sn-glycerol-3-phosphate acyltransferase epsilon (AGPAT5)
4. Cytidine triphosphate + PA(18:0/22:5(4Z,7Z,10Z,13Z,16Z)) => CDP-DG(18:0/22:5(4Z,7Z,10Z,13Z,16Z)) + Pyrophosphate; catalysed by Phosphatidate cytidylyltransferase 2 (CDS2); EC 2.7.7.41
5. CDP-DG(18:0/22:5(4Z,7Z,10Z,13Z,16Z)) + Glycerol 3-phosphate => Cytidine monophosphate + PGP(18:0/22:5(4Z,7Z,10Z,13Z,16Z)); catalysed by CDP-diacylglycerol--glycerol-3-phosphate 3-phosphatidyltransferase, mitochondrial (PGS1); EC 2.7.8.5
6. Water + PGP(18:0/22:5(4Z,7Z,10Z,13Z,16Z)) => PG(18:0/22:5(4Z,7Z,10Z,13Z,16Z)) + Phosphate; catalysed by Phosphatidylglycerophosphatase and protein-tyrosine phosphatase 1 (PTPMT1)
7. CDP-DG(18:1(11Z)/18:0) + PG(18:0/22:5(4Z,7Z,10Z,13Z,16Z)) => Cytidine monophosphate + CL(18:0/22:5(4Z,7Z,10Z,13Z,16Z)/18:1(11Z)/18:0); catalysed by Cardiolipin synthase (CRLS1)

Linked pathways
Glycolysis via Dihydroxyacetone phosphate

Proteins
Phosphatidate cytidylyltransferase 2 (CDS2, O95674); Cardiolipin synthase (CRLS1, Q9UJA2); CDP-diacylglycerol--glycerol-3-phosphate 3-phosphatidyltransferase, mitochondrial (PGS1, Q32NB8); Glycerol-3-phosphate acyltransferase 1, mitochondrial (GPAM, Q9HCL2); Glycerol-3-phosphate dehydrogenase [NAD(+)], cytoplasmic (GPD1, P21695); Phosphatidylglycerophosphatase and protein-tyrosine phosphatase 1 (PTPMT1, Q8WUK0); 1-acyl-sn-glycerol-3-phosphate acyltransferase epsilon (AGPAT5, Q9NUQ2)

Metabolites
CDP-DG(18:0/22:5(4Z,7Z,10Z,13Z,16Z)); CDP-DG(18:1(11Z)/18:0); CL(18:0/22:5(4Z,7Z,10Z,13Z,16Z)/18:1(11Z)/18:0); Coenzyme A; Cytidine monophosphate; Cytidine triphosphate; Dihydroxyacetone phosphate; Glycerol 3-phosphate; Hydrogen Ion; LPA(18:0/0:0); NAD; NADH; Osbondoyl-CoA; PA(18:0/22:5(4Z,7Z,10Z,13Z,16Z)); PG(18:0/22:5(4Z,7Z,10Z,13Z,16Z)); PGP(18:0/22:5(4Z,7Z,10Z,13Z,16Z)); Phosphate; Pyrophosphate; Stearoyl-CoA; Water

References
PMID 16678169, PMID 21173190, PMID 22409430, PMID 18238778, PMID 16460752, PMID 24549054, PMID 7772607, PMID 14702039, PMID 17974005